Pathway: Alanine, aspartate and glutamate metabolism - Arthrobacter sp. ERGS1:01
KEGG pathway are00250
Organism: Arthrobacter sp. ERGS1:01 (Prokaryotes > Bacteria > Actinomycetota > Arthrobacter)
The steps and any description are KEGG's general ones. This genome's genes are matched to them by orthology.
Class: Metabolism > Amino acid metabolism

## GABA (gamma-Aminobutyrate) shunt (module M00027, complete in this genome)
1. L-Glutamate => 4-Aminobutanoate. L-Glutamate <=> 4-Aminobutanoate + CO2 (R00261, EC 4.1.1.15). Catalysed by glutamate decarboxylase: AL755_14275.
2. 4-Aminobutanoate <=> Succinate semialdehyde. 4-Aminobutanoate + 2-Oxoglutarate <=> Succinate semialdehyde + L-Glutamate (R01648, EC 2.6.1.19). Catalysed by 4-aminobutyrate aminotransferase / (S)-3-amino-2-methylpropionate transaminase / 5-aminovalerate transaminase: AL755_19415.
3. Succinate semialdehyde => Succinate. Succinate semialdehyde + NAD+ + H2O <=> Succinate + NADH + H+ (R00713, EC 1.2.1.16). Catalysed by succinate-semialdehyde dehydrogenase / glutarate-semialdehyde dehydrogenase: AL755_01885, AL755_05970. Alternatively: Succinate semialdehyde + NADP+ + H2O <=> Succinate + NADPH + H+ (R00714, EC 1.2.1.16, 1.2.1.79). Catalysed by succinate-semialdehyde dehydrogenase / glutarate-semialdehyde dehydrogenase: AL755_01885, AL755_05970.

## Further reactions
* L-Glutamate <=> Ammonia + 2-Oxoglutarate. L-Glutamate + NAD+ + H2O <=> 2-Oxoglutarate + Ammonia + NADH + H+ (R00243, EC 1.4.1.2). Catalysed by glutamate dehydrogenase: AL755_16375.
* L-Glutamate <=> Ammonia + 2-Oxoglutarate. L-Glutamate + NADP+ + H2O <=> 2-Oxoglutarate + Ammonia + NADPH + H+ (R00248, EC 1.4.1.13, 1.4.1.4). Catalysed by glutamate dehydrogenase (NADP+): AL755_19930; glutamate synthase (NADPH) large chain: AL755_09200; glutamate synthase (NADPH) small chain: gltD (AL755_09205).
* L-Glutamine + 2-Oxoglutarate => L-Glutamate. 2 L-Glutamate + NADP+ <=> L-Glutamine + 2-Oxoglutarate + NADPH + H+ (R00114, EC 1.4.1.13). Catalysed by glutamate synthase (NADPH) large chain: AL755_09200; glutamate synthase (NADPH) small chain: gltD.
* L-Glutamate => L-Glutamine. ATP + L-Glutamate + Ammonia <=> ADP + Orthophosphate + L-Glutamine (R00253, EC 6.3.1.2). Catalysed by glutamine synthetase: AL755_08360, AL755_08625.
* L-Glutamine => Ammonia + L-Glutamate. L-Glutamine + H2O <=> L-Glutamate + Ammonia (R00256, EC 3.5.1.2, 6.3.5.5). Catalysed by glutaminase: AL755_08390; carbamoyl-phosphate synthase large subunit: carB (AL755_12390); carbamoyl-phosphate synthase small subunit: AL755_12395; phosphoribosylformylglycinamidine synthase subunit PurQ / glutaminase: AL755_01520.
* L-Glutamine => Carbamoyl phosphate. 2 ATP + L-Glutamine + HCO3- + H2O <=> 2 ADP + Orthophosphate + L-Glutamate + Carbamoyl phosphate (R00575, EC 6.3.5.5). Catalysed by carbamoyl-phosphate synthase large subunit: carB; carbamoyl-phosphate synthase small subunit: AL755_12395.
* L-Glutamine => D-Glucosamine 6-phosphate. L-Glutamine + D-Fructose 6-phosphate <=> L-Glutamate + D-Glucosamine 6-phosphate (R00768, EC 2.6.1.16). Catalysed by glutamine---fructose-6-phosphate transaminase (isomerizing): AL755_18550.
* L-Glutamine => 5-Phosphoribosylamine. 5-Phosphoribosylamine + Diphosphate + L-Glutamate <=> L-Glutamine + 5-Phospho-alpha-D-ribose 1-diphosphate + H2O (R01072, EC 2.4.2.14). Catalysed by amidophosphoribosyltransferase: AL755_20385.
* (S)-1-Pyrroline-5-carboxylate <=> L-Glutamate. (S)-1-Pyrroline-5-carboxylate + NAD+ + 2 H2O <=> L-Glutamate + NADH + H+ (R00707, EC 1.2.1.88). Catalysed by RHH-type transcriptional regulator, proline utilization regulon repressor / proline dehydrogenase / delta 1-pyrroline-5-carboxylate dehydrogenase: AL755_19200.
* (S)-1-Pyrroline-5-carboxylate <=> L-Glutamate. (S)-1-Pyrroline-5-carboxylate + NADP+ + 2 H2O <=> L-Glutamate + NADPH + H+ (R00708, EC 1.2.1.88). Catalysed by RHH-type transcriptional regulator, proline utilization regulon repressor / proline dehydrogenase / delta 1-pyrroline-5-carboxylate dehydrogenase: AL755_19200.
* L-Alanine <=> Pyruvate. L-Alanine + 2-Oxoglutarate <=> Pyruvate + L-Glutamate (R00258, EC 2.6.1.2). Catalysed by alanine-synthesizing transaminase: AL755_11220, AL755_17430.
* Pyruvate => L-Alanine. L-Alanine + NAD+ + H2O <=> Pyruvate + Ammonia + NADH + H+ (R00396, EC 1.4.1.1). Catalysed by alanine dehydrogenase: AL755_21230.
* L-Alanine => Pyruvate. L-Alanine + Glyoxylate <=> Pyruvate + Glycine (R00369, EC 2.6.1.44). Catalysed by alanine-glyoxylate transaminase / serine-glyoxylate transaminase / serine-pyruvate transaminase: AL755_05205.
* L-Aspartate <=> Oxaloacetate. L-Aspartate + 2-Oxoglutarate <=> Oxaloacetate + L-Glutamate (R00355, EC 2.6.1.1). Catalysed by aspartate aminotransferase: AL755_21145, AL755_18860.
* L-Asparagine => L-Aspartate. L-Asparagine + H2O <=> L-Aspartate + Ammonia (R00485, EC 3.5.1.1). Catalysed by L-asparaginase: AL755_17835.
* L-Aspartate => Fumarate. L-Aspartate <=> Fumarate + Ammonia (R00490, EC 4.3.1.1). Catalysed by aspartate ammonia-lyase: aspA (AL755_03920), aspA (AL755_05025), aspA (AL755_09245).
* L-Aspartate <=> L-Asparagine. ATP + L-Aspartate + L-Glutamine + H2O <=> AMP + Diphosphate + L-Asparagine + L-Glutamate (R00578, EC 6.3.5.4). Catalysed by asparagine synthase (glutamine-hydrolysing): AL755_12575.
* L-Aspartate => N6-(1,2-Dicarboxyethyl)-AMP. GTP + IMP + L-Aspartate <=> GDP + Orthophosphate + N6-(1,2-Dicarboxyethyl)-AMP (R01135, EC 6.3.4.4). Catalysed by adenylosuccinate synthase: AL755_01445.
* N6-(1,2-Dicarboxyethyl)-AMP => Fumarate. N6-(1,2-Dicarboxyethyl)-AMP <=> Fumarate + AMP (R01083, EC 4.3.2.2). Catalysed by adenylosuccinate lyase: AL755_21305.
* L-Aspartate => N-Carbamoyl-L-aspartate. Carbamoyl phosphate + L-Aspartate <=> Orthophosphate + N-Carbamoyl-L-aspartate (R01397, EC 2.1.3.2). Catalysed by aspartate carbamoyltransferase catalytic subunit: AL755_12410.
* L-Aspartate => N-(L-Arginino)succinate. ATP + L-Citrulline + L-Aspartate <=> AMP + Diphosphate + N-(L-Arginino)succinate (R01954, EC 6.3.4.5). Catalysed by argininosuccinate synthase: AL755_07710.
* N-(L-Arginino)succinate => Fumarate. N-(L-Arginino)succinate <=> Fumarate + L-Arginine (R01086, EC 4.3.2.1). Catalysed by argininosuccinate lyase: AL755_07715.

## Compounds on the reference map, across all species
Ammonia; Pyruvate; L-Glutamate; 2-Oxoglutarate; Oxaloacetate; L-Alanine; Succinate; L-Aspartate; L-Glutamine; Fumarate; L-Asparagine; Citrate; Carbamoyl phosphate; Succinate semialdehyde; 4-Aminobutanoate; D-Glucosamine 6-phosphate; D-Aspartate; N-Carbamoyl-L-aspartate; 2-Oxoglutaramate; N-Acetyl-L-aspartate; 2-Oxosuccinamate; 5-Phosphoribosylamine; N-(L-Arginino)succinate; N6-(1,2-Dicarboxyethyl)-AMP; (S)-1-Pyrroline-5-carboxylate; N-Acetylaspartylglutamate; beta-Citryl-L-glutamate; N-Acetylaspartylglutamylglutamate

## Modules complete in this genome
* GABA (gamma-Aminobutyrate) shunt (M00027)

## Related pathways
* Glycolysis / Gluconeogenesis; Citrate cycle (TCA cycle); Arginine biosynthesis; Purine metabolism; Pyrimidine metabolism; Glycine, serine and threonine metabolism; Monobactam biosynthesis; Lysine biosynthesis; Arginine and proline metabolism; Histidine metabolism; beta-Alanine metabolism; Cyanoamino acid metabolism; D-Amino acid metabolism; Glutathione metabolism; Amino sugar and nucleotide sugar metabolism; Pyruvate metabolism; Glyoxylate and dicarboxylate metabolism; Butanoate metabolism; C5-Branched dibasic acid metabolism; Nicotinate and nicotinamide metabolism; Pantothenate and CoA biosynthesis; Porphyrin metabolism; Nitrogen metabolism
